One subsystem of m9-EX_glc_e:7.44Context_Model (extrevaro/e-merlin), a genome-scale metabolic model of Pseudomonas putida KT2440: 22 reactions and 20 genes.
The model file names no subsystems; reactions are grouped by the subsystem or pathway that their identifiers have in BiGG, VMH, KEGG or MetaCyc, so a group may be only a fragment of its pathway.

reaction | equation | compartment | EC | gene rule | PMID
Aspartate carbamoyltransferase | L-Aspartate + Carbamoyl phosphate → N-Carbamoyl-L-aspartate + H+ + Phosphate | cytosol | 2.1.3.2 | PP_4998 and PP_4999 | -
Dihydroorotase | (S)-Dihydroorotate + H2O ⇌ N-Carbamoyl-L-aspartate + H+ | cytosol | 3.5.2.3 | PP_1086 | -
CTP synthase (glutamine) | ATP C10H12N5O13P3 + L-Glutamine + H2O + UTP C9H11N2O15P3 → ADP C10H12N5O10P2 + CTP C9H12N3O14P3 + L-Glutamate + 2 H+ + Phosphate | cytosol | 6.3.4.2 | PP_1610 | -
Dihydoorotic acid dehydrogenase (quinone8) | (S)-Dihydroorotate + Ubiquinone-8 → Orotate C5H3N2O4 + Ubiquinol-8 | cytosol | - | PP_2095 | -
Orotate phosphoribosyltransferase | Orotidine 5'-phosphate + Diphosphate ⇌ Orotate C5H3N2O4 + 5-Phospho-alpha-D-ribose 1-diphosphate | cytosol | 2.4.2.10 | PP_5291 | -
Glutamine phosphoribosyldiphosphate amidotransferase | L-Glutamine + H2O + 5-Phospho-alpha-D-ribose 1-diphosphate → L-Glutamate + Diphosphate + 5-Phospho-beta-D-ribosylamine | cytosol | 2.4.2.14 | PP_2000 | -
Phosphoribosylglycinamide formyltransferase | 10-Formyltetrahydrofolate + N1-(5-Phospho-D-ribosyl)glycinamide ⇌ N2-Formyl-N1-(5-phospho-D-ribosyl)glycinamide + H+ + 5,6,7,8-Tetrahydrofolate | cytosol | 2.1.2.2 | PP_1664 | -
Phosphoribosylformylglycinamidine synthase | ATP C10H12N5O13P3 + N2-Formyl-N1-(5-phospho-D-ribosyl)glycinamide + L-Glutamine + H2O → ADP C10H12N5O10P2 + 2-(Formamido)-N1-(5-phospho-D-ribosyl)acetamidine + L-Glutamate + H+ + Phosphate | cytosol | 6.3.5.3 | PP_1037 | -
Phosphoribosylaminoimidazole synthase | ATP C10H12N5O13P3 + 2-(Formamido)-N1-(5-phospho-D-ribosyl)acetamidine → ADP C10H12N5O10P2 + 5-amino-1-(5-phospho-D-ribosyl)imidazole + 2 H+ + Phosphate | cytosol | 6.3.3.1 | PP_1665 | -
Phosphoribosylaminoimidazole carboxylase | 5-amino-1-(5-phospho-D-ribosyl)imidazole + ATP C10H12N5O13P3 + Bicarbonate → 5-phosphoribosyl-5-carboxyaminoimidazole + ADP C10H12N5O10P2 + H+ + Phosphate | cytosol | 6.3.4.18 | PP_5335 | -
Phosphoribosylaminoimidazole carboxylase (mutase rxn) | 5-amino-1-(5-phospho-D-ribosyl)imidazole-4-carboxylate ⇌ 5-phosphoribosyl-5-carboxyaminoimidazole | cytosol | 5.4.99.18 | PP_5336 | -
Phosphoribosylaminoimidazolecarboxamide formyltransferase | 10-Formyltetrahydrofolate + 5-Amino-1-(5-Phospho-D-ribosyl)imidazole-4-carboxamide ⇌ 5-Formamido-1-(5-phospho-D-ribosyl)imidazole-4-carboxamide + 5,6,7,8-Tetrahydrofolate | cytosol | 2.1.2.3 | PP_4822 | -
IMP cyclohydrolase | H2O + IMP C10H11N4O8P ⇌ 5-Formamido-1-(5-phospho-D-ribosyl)imidazole-4-carboxamide | cytosol | 2.1.2.3, 3.5.4.10 | PP_4822 | -
GAR transformylase-T | ATP C10H12N5O13P3 + Formate + N1-(5-Phospho-D-ribosyl)glycinamide → ADP C10H12N5O10P2 + N2-Formyl-N1-(5-phospho-D-ribosyl)glycinamide + H+ + Phosphate | cytosol | 2.1.2, 2.1.2.- | PP_1457 | -
IMP dehydrogenase | H2O + IMP C10H11N4O8P + NAD+ → H+ + NADH + Xanthosine 5'-phosphate | cytosol | 1.1.1.205 | PP_1031 | -
GMP synthase | ATP C10H12N5O13P3 + L-Glutamine + H2O + Xanthosine 5'-phosphate → AMP C10H12N5O7P + L-Glutamate + GMP C10H12N5O8P + 2 H+ + Diphosphate | cytosol | 6.3.5.2 | PP_1032 | -
Orotidine-5'-phosphate decarboxylase | H+ + Orotidine 5'-phosphate → CO2 + UMP C9H11N2O9P | cytosol | 4.1.1.23 | PP_1815 | -
Phosphoribosylaminoimidazolesuccinocarboxamide synthase | 5-amino-1-(5-phospho-D-ribosyl)imidazole-4-carboxylate + L-Aspartate + ATP C10H12N5O13P3 → (S)-2-[5-Amino-1-(5-phospho-D-ribosyl)imidazole-4-carboxamido]succinate + ADP C10H12N5O10P2 + H+ + Phosphate | cytosol | 6.3.2.6 | PP_1240 | -
Adenylosuccinate lyase | (S)-2-[5-Amino-1-(5-phospho-D-ribosyl)imidazole-4-carboxamido]succinate ⇌ 5-Amino-1-(5-Phospho-D-ribosyl)imidazole-4-carboxamide + Fumarate | cytosol | 4.3.2.2 | PP_4016 | -
Adenylsuccinate lyase | N6-(1,2-Dicarboxyethyl)-AMP ⇌ AMP C10H12N5O7P + Fumarate | cytosol | 4.3.2.2 | PP_4016 | -
Phosphoribosylaminoimidazolesuccinocarboxamide synthase | 5-amino-1-(5-phospho-D-ribosyl)imidazole-4-carboxylate + L-Aspartate + ATP C10H12N5O13P3 → (S)-2-[5-Amino-1-(5-phospho-D-ribosyl)imidazole-4-carboxamido]succinate + ADP C10H12N5O10P2 + H+ + Phosphate | cytosol | 6.3.2.6 | PP_1240 | -
Adenylosuccinate synthase | L-Aspartate + GTP C10H12N5O14P3 + IMP C10H11N4O8P → N6-(1,2-Dicarboxyethyl)-AMP + GDP C10H12N5O11P2 + 2 H+ + Phosphate | cytosol | 6.3.4.4 | PP_4889 | -

Genes: PP_4998, PP_4999, PP_1610, PP_2095, PP_1086, PP_1664, PP_1457, PP_2000, PP_1032, PP_4822, PP_1031, PP_1815, PP_5291, PP_1665, PP_1240, PP_1037, PP_4016, PP_4889, PP_5335, PP_5336

Subsystem: Purine and Pyrimidine Biosynthesis